One subsystem of 160491.19 (emmamglass/Bacterial_Pathogens_GENRE_Database), a genome-scale metabolic model of Streptococcus pyogenes str. Manfredo: 14 reactions and 18 genes.
The model file names no subsystems; reactions are grouped by the subsystem or pathway that their identifiers have in BiGG, VMH, KEGG or MetaCyc, so a group may be only a fragment of its pathway.
The model names genes by KEGG entries, such as pge:LG71_10090. These are probably homologs, not this organism's own genes.

reaction | equation | compartment | EC | gene rule | PMID
L-Arogenate hydro-lyase (decarboxylating) | Pretyrosine + H+ => L-Phenylalanine + H2O + CO2 | cytosol | 4.2.1.51, 4.2.1.91 | pge:LG71_10090 or amim:MIM_c06300 or mpri:MP3633_1170 or ipo:Ilyop_1568 or vsa:VSAL_I1534 | -
ATP:shikimate 3-phosphotransferase | Shikimate + ATP <=> 3-phosphoshikimate + ADP + H+ | cytosol | 2.7.1.71 | spg:SpyM3_1026 | -
3-Phosphoshikimate 1-Carboxyvinyltransferase | Phosphoenolpyruvate + 3-phosphoshikimate => 5-O--1-Carboxyvinyl-3-phosphoshikimate + Phosphate | cytosol | 2.5.1.19 | spj:MGAS2096_Spy1163 | -
Chorismate Synthase | 5-O--1-Carboxyvinyl-3-phosphoshikimate => Phosphate + Chorismate | cytosol | 4.2.3.5 | spf:SpyM51182 | -
Chorismate Mutase | Chorismate => Prephenate | cytosol | 5.4.99.5 | spf:SpyM51255 | -
Prephenate Dehydratase | H+ + Prephenate => Phenylpyruvate + H2O + CO2 | cytosol | 4.2.1.51, 4.2.1.91 | pge:LG71_10090 or amim:MIM_c06300 or mpri:MP3633_1170 or ipo:Ilyop_1568 or vsa:VSAL_I1534 | -
L-arogenate:2-oxoglutarate aminotransferase | Oxaloacetate + Pretyrosine <=> L-Aspartate + Prephenate | cytosol | 2.6.1.57, 2.6.1.78 | mdv:C5Q96_00430 | -
ANS | L-Glutamine + Chorismate => Pyruvate + L-Glutamate + H+ + Anthranilate | cytosol | 4.1.3.27 | sen:SACE_5354 or spf:SpyM51668 | -
ANPRT | Anthranilate + PRPP => N-5-phosphoribosyl-anthranilate + PPi + H+ | cytosol | 2.4.2.18 | daa:AKL17_1428 | -
Chorismate Pyruvate-Lyase (Amino-Accepting; Anthranilate-Forming) | NH3 + Chorismate => H2O + Pyruvate + H+ + Anthranilate | cytosol | 4.1.3.27 | sen:SACE_5354 or spf:SpyM51668 | -
Shikimate 5-Dehydrogenase | NADP + Shikimate <=> 3-Dehydroshikimate + NADPH + H+ | cytosol | 1.1.1.25, 1.1.1.282 | spf:SpyM50552 or spf:SpyM51423 | -
3-DEHYDROQUINATE-DEHYDRATASE-RXN | 5-Dehydroquinate <=> H2O + 3-Dehydroshikimate | cytosol | 4.2.1.10 | spy:SPy_0809 | -
Dahpsyn-Rxn.N | H2O + Phosphoenolpyruvate + D-Erythrose4-phosphate => Phosphate + DAHP | cytosol | 2.5.1.54, 4.1.2.15 | spf:SpyM50558 | -
3-Dehydroquinate-Synthase-Rxn.D | DAHP => 5-Dehydroquinate + Phosphate | cytosol | 4.2.3.4 | spf:SpyM50557 | -

Genes: spf:SpyM51255, pge:LG71_10090, amim:MIM_c06300, mpri:MP3633_1170, ipo:Ilyop_1568, vsa:VSAL_I1534, spf:SpyM50557, daa:AKL17_1428, spg:SpyM3_1026, spj:MGAS2096_Spy1163, spf:SpyM50552, spf:SpyM51423, spy:SPy_0809, spf:SpyM50558, mdv:C5Q96_00430, sen:SACE_5354, spf:SpyM51668, spf:SpyM51182

Subsystem: Phenylalanine, tyrosine and tryptophan biosynthesis